AGORA2 Clostridium bolteae 90B3, a genome-scale metabolic model of Clostridium bolteae 90B3: subsystems with one or two reactions

1. 3-Hydroxypropionyl-CoA hydro-lyase
   3-hydroxypropanoyl-CoA(4-) <-> H2O + acryloyl-CoA(4-)  (cytosol)
   Genes: HMPREF1089_RS03025
Subsystem: Carbon fixation pathways in prokaryotes

1. 2 aminoethylphosphonate pyruvate transaminase, EC 2.6.1.37
   (2-Aminoethyl)phosphonate + Pyruvate -> L-alanine + Phosphonoacetaldehyde  (cytosol)
   Genes: HMPREF1089_RS24075
Subsystem: Phosphonate and phosphinate metabolism

1. Sepiapterin aminohydrolase
   H2O + H+ + Sepiapterin <-> Ammonium + Xanthopterin-B2  (cytosol)
   Genes: HMPREF1089_RS22140 or HMPREF1089_RS16295 or HMPREF1089_RS18775
2. GTP Cyclohydrolase I, EC 3.5.4.16
   GTP + H2O -> 7,8-dihydroneopterin 3-triphosphate(4-) + Formate + H+  (cytosol)
   Genes: HMPREF1089_RS15120 or (WP_002575374.1 or WP_002574409.1 or HMPREF1089_RS17750 or HMPREF1089_RS21885 or HMPREF1089_RS06820 or HMPREF1089_RS12965 or WP_002576433.1 or WP_002577712.1)
Subsystem: Tetrahydrobiopterin metabolism

1. biuret amidohydrolase
   Biuret + H2O <-> Allophanate + Ammonium  (cytosol)
   Genes: HMPREF1089_RS09755 or WP_002573329.1
2. Biuret amidohydrolase
   Biuret + H2O + H+ <-> CO2 + Ammonium + Urea  (cytosol)
   Genes: HMPREF1089_RS09755 or WP_002573329.1
Subsystem: Atrazine degradation

1. cholesterol ester acylhydrolase
   H2O + cholesterol ester <-> R total 2 position + cholesterol + H+  (cytosol)
   Genes: HMPREF1089_RS13265 or WP_002574355.1
2. 11-Deoxycorticosterone ketol-isomerase
   11-deoxycorticosterone <-> 20-Hydroxy-3-oxopregn-4-en-21-al  (cytosol)
   Genes: WP_002565128.1 or WP_002574354.1
Subsystem: Steroid metabolism

1. CDP-4-dehydro-3,6-dideoxy-D-glucose:NAD+ 3-oxydoreductase
   CDP-4-dehydro-3-6-dideoxy-D-glucose + H2O + NAD+ <-> CDP-4-dehydro-6-deoxy-D-glucose + H+ + NADH  (cytosol)
   Genes: WP_002575322.1 or WP_002577669.1 or WP_002575324.1 or WP_002564901.1 or WP_002569822.1 or WP_002574057.1
2. CDP-4-dehydro-3,6-dideoxy-D-glucose:NADP+ 3-oxydoreductase
   CDP-4-dehydro-3-6-dideoxy-D-glucose + H2O + NADP+ <-> CDP-4-dehydro-6-deoxy-D-glucose + H+ + NADPH  (cytosol)
   Genes: WP_002575322.1 or WP_002577669.1 or WP_002564901.1 or WP_002575324.1 or WP_002574057.1 or WP_002569822.1
Subsystem: Polyketide sugar unit biosynthesis

1. 2,6-dihydroxypseudooxynicotine hydrolase
   2,6-Dihydroxypseudooxynicotine + H2O <-> 2,6-Dihydroxypyridine + 4-Methylaminobutyrate + H+  (cytosol)
   Genes: HMPREF1089_RS13120
Subsystem: Nicotine degradation

1. B-galactosidase (Lactulose)
   H2O + Lactulose -> D-Fructose + D-Galactose  (cytosol)
   Genes: 997895.4.257_12.peg or 997895.4.3265_12.peg or 997895.4.3436_15.peg or 997895.4.4770_12.peg
Subsystem: Heparan sulfate degradation

1. Glycodeoxycholate hydrolysis by bile salt hydrolase (EC 3.5.1.24)
   Glycodeoxycholic Acid + H2O -> deoxycholic acid + Glycine + H+  (extracellular space)
   Genes: HMPREF1089_RS25470 or WP_002574246.1 or HMPREF1089_RS19090 or WP_002565429.1 or WP_002576679.1 or HMPREF1089_RS03220 or HMPREF1089_RS19770
2. Taurodeoxycholate hydrolysis by bile salt hydrolase (EC 3.5.1.24)
   H2O + Taurodeoxycholic acid -> deoxycholic acid + Taurine  (extracellular space)
   Genes: HMPREF1089_RS25470 or HMPREF1089_RS19770 or HMPREF1089_RS03220 or WP_002576679.1 or WP_002565429.1 or HMPREF1089_RS19090 or WP_002574246.1
Subsystem: Bile acid metabolism

1. glutamyl-tRNA reductase, EC 1.2.1.70
   L-Glutamyl-tRNA(Glu) + H+ + NADPH -> L-Glutamate 1-semialdehyde + NADP+ + tRNA (Glu)  (cytosol)
2. Glutamyl-tRNA synthetase, EC 6.1.1.17
   ATP + L-glutamate + tRNA (Glu) -> AMP + L-Glutamyl-tRNA(Glu) + Diphosphate  (cytosol)
   Genes: HMPREF1089_RS14860
Subsystem: tRNA Charging

1. NADH:hydroxylamine oxidoreductase
   H2O + NAD+ + Ammonium <-> 2 H+ + Hydroxylamine + NADH  (cytosol)
   Genes: HMPREF1089_RS12420 or WP_002574494.1
Subsystem: Nitrogen metabolism

1. Beta-Galactosidase, EC 3.2.1.23
   gibberellin A1(1-) + H2O -> GA2 + D-Galactose  (cytosol)
   Genes: HMPREF1089_RS19990 or HMPREF1089_RS16400 or WP_002578919.1 or HMPREF1089_RS22785 or HMPREF1089_RS01325 or HMPREF1089_RS15585
Subsystem: Glycosphingolipid metabolism

1. Propanoyl Coenzyme A C-Acyltransferase cytosolic
   3a,7a-Dihydroxy-5b-24-oxocholestanoyl-CoA + CoA -> chenodeoxycholoyl coenzyme a + Propanoyl-CoA  (cytosol)
   Genes: HMPREF1089_RS15800 or HMPREF1089_RS21510 or WP_002577769.1
2. Alcohol Dehydrogenase Bile Acid Biosynthesis
   NAD+ + 5beta-cholestane-3alpha,7alpha,26-triol <-> H+ + NADH + 3alpha,7alpha-dihydroxy-5beta-cholestan-26-al  (cytosol)
   Genes: WP_002576709.1 or HMPREF1089_RS16150 or HMPREF1089_RS26700 or HMPREF1089_RS20690 or WP_002573978.1 or WP_002578033.1
Subsystem: Bile acid synthesis

1. isochorismatase, EC 3.3.2.1
   H2O + Isochorismate -> 2,3-Dihydro-2,3-dihydroxybenzoate + Pyruvate  (cytosol)
   Genes: HMPREF1089_RS16615
2. Isochorismate pyruvate-lyase (salicylate-forming), EC 4.1.99.-
   Isochorismate -> Pyruvate + Salicylic acid, o-Hydroxybenzoic acid  (cytosol)
   Genes: WP_002577802.1 or HMPREF1089_RS21305
Subsystem: Biosynthesis of siderophore group nonribosomal peptides

1. [Protein]-L-serine epimerase
   Protein serine <-> [Protein]-D-serine  (cytosol)
   Genes: HMPREF1089_RS26795
2. ATP:protein-L-histidine N(pi)-phosphotransferase
   ATP + Protein histidine -> ADP + H+ + Protein N-pros-phosphohistidine  (cytosol)
   Genes: HMPREF1089_RS10855 or WP_002564326.1
Subsystem: Histone phosphorylation

1. cis-2-Methyl-5-isopropylhexa-2,5-dienal dehydrogenase
   cis-2-Methyl-5-isopropylhexa-2,5-dienal + H2O + NAD+ <-> cis-2-Methyl-5-isopropylhexa-2,5-dienoic acid + 2 H+ + NADH  (cytosol)
   Genes: WP_002564361.1 or HMPREF1089_RS10670
2. trans-2-Methyl-5-isopropylhexa-2,5-dienal dehydrogenase
   H2O + NAD+ + trans-2-Methyl-5-isopropylhexa-2,5-dienal <-> 2 H+ + NADH + trans-2-Methyl-5-isopropylhexa-2,5-dienoic acid  (cytosol)
   Genes: HMPREF1089_RS10670 or WP_002564361.1
Subsystem: Limonene and pinene degradation

1. N-Methyl-2-oxoglutaramate methylamidohydrolase
   H2O + N-Methyl-2-oxoglutaramate <-> 2-Oxoglutarate + methylammonium  (cytosol)
   Genes: WP_002574981.1 or WP_034558016.1
Subsystem: Primary amine metabolism

1. Spore photoproduct lyase (EC 4.1.99.-)
   2-Methylnaphthalene + Fumarate -> Naphthyl-2-methyl-succinic acid  (cytosol)
   Genes: HMPREF1089_RS21305 or WP_002577802.1
2. Acetyl-CoA:acetoacetyl-CoA transferase, alpha subunit (EC 2.8.3.8), EC 2.8.3.-
   Naphthyl-2-methyl-succinic acid + Succinyl-CoA <-> Naphthyl-2-methyl-succinyl-CoA + Succinate  (cytosol)
   Genes: (HMPREF1089_RS06340 or HMPREF1089_RS01825 or HMPREF1089_RS06495) and unknown gene
Subsystem: Naphthalene degradation

1. Oxalate:CoA ligase (AMP-forming), EC 6.2.1.8
   ATP + CoA + H+ + oxalate(2-) <-> AMP + oxalyl-CoA + Diphosphate  (cytosol)
   Genes: HMPREF1089_RS13070
Subsystem: Oxalate metabolism

1. (Z)-phenylacetaldehyde-oxime hydro-lyase
   (Z)-Phenylacetaldehyde oxime <-> Benzyl cyanide + H2O  (cytosol)
   Genes: HMPREF1089_RS22240 or WP_002574478.1 or HMPREF1089_RS12530 or WP_002577661.1
Subsystem: Cyanoamino acid metabolism

1. Inorganic Diphosphatase, EC 3.6.1.1
   H2O + Diphosphate -> H+ + 2 phosphate  (cytosol)
   Genes: HMPREF1089_RS15100 or (WP_002577537.1 or HMPREF1089_RS23050) or WP_002575402.1
Subsystem: Oxidative phosphorylation

1. pheophorbide-a hydrolase (decarboxylating)
   H2O + Pheophorbide a <-> CO2 + methanol + Pyropheophorbide a  (cytosol)
   Genes: HMPREF1089_RS13045
Subsystem: Porphyrin and chlorophyll metabolism

1. RE1944, EC 2.3.1.65
   ATP + Lipoate <-> lipoyl-AMP(1-) + Diphosphate  (cytosol)
   Genes: HMPREF1089_RS27220 or HMPREF1089_RS22180
Subsystem: Lipoate metabolism

1. (R)-reticuline:NADP+ oxidoreductase
   1,2-Dehydroreticulinium + NADPH <-> NADP+ + (R)-Reticuline  (cytosol)
   Genes: WP_002566103.1 or WP_002577538.1
2. S-Adenosyl-L-methionine:unsaturated-phospholipid methyltransferase
   S-Adenosyl-L-methionine + Phospholipid olefinic fatty acid <-> S-Adenosyl-L-homocysteine + H+ + Phospholipid methylene fatty acid  (cytosol)
   Genes: HMPREF1089_RS17715 or HMPREF1089_RS23090 or HMPREF1089_RS07235
Subsystem: Isoquinoline alkaloid biosynthesis

1. Sedoheptulose 1,7-bisphosphate 1-phosphohydrolase
   H2O + Sedoheptulose 1,7-bisphosphate -> phosphate + Sedoheptulose 7-phosphate  (cytosol)
   Genes: HMPREF1089_RS24155 or HMPREF1089_RS15485
Subsystem: Carbon fixation in photosynthetic organisms

1. Se-Adenosylselenohomocysteine Hydrolase, EC 3.3.1.1
   H2O + Se-Adenosylselenohomocysteine -> Adenosine + Selenohomocysteine  (cytosol)
   Genes: HMPREF1089_RS16615
2. Selenophosphate Synthase, EC 2.7.9.3
   ATP + H2O + Selenide -> AMP + phosphate + Selenophosphate  (cytosol)
   Genes: HMPREF1089_RS05155
Subsystem: Selenoamino acid metabolism

1. Superoxide Dismutase, EC 1.15.1.1
   2 H+ + 2 superoxide -> Hydrogen peroxide + O2  (cytosol)
   Genes: HMPREF1089_RS30110
2. hydrogen peroxide reductase (thioredoxin), EC 1.11.1.7
   Hydrogen peroxide + Reduced thioredoxin -> 2 H2O + Oxidized thioredoxin  (cytosol)
   Genes: HMPREF1089_RS26320 or HMPREF1089_RS05160 or HMPREF1089_RS23525
Subsystem: ROS detoxification

1. Taurine:2-oxoglutarate aminotransferase
   2-Oxoglutarate + Taurine <-> L-glutamate + Sulfoacetaldehyde  (cytosol)
   Genes: WP_002577471.1
2. L-arginine:taurine amidinotransferase
   L-arginine + Taurine <-> Ornithine + Taurocyamine  (cytosol)
   Genes: HMPREF1089_RS27565 or WP_002569030.1
Subsystem: Taurine and hypotaurine metabolism

1. D-threo-2,4-diaminopentanoate:NAD+ oxidoreductase (deaminating)
   2,4-Diaminopentanoate + H2O + NAD+ <-> 2-Amino-4-oxopentanoate + H+ + NADH + Ammonium  (cytosol)
   Genes: WP_002575100.1
2. D-threo-2,4-diaminopentanoate:NADP+ oxidoreductase(phosphorylating)
   2,4-Diaminopentanoate + H2O + NADP+ <-> 2-Amino-4-oxopentanoate + H+ + NADPH + Ammonium  (cytosol)
   Genes: WP_002575100.1
Subsystem: D-Arginine and D-ornithine metabolism